Aminosugar metabolism in Enterococcus faecalis ERV62
Subsystem of AGORA2 Enterococcus faecalis ERV62, a genome-scale metabolic model of Enterococcus faecalis ERV62, version 2.01. It holds 15 reactions and 25 genes.

reaction | equation | compartment | EC | gene rule | PMID
N-Acetylglucosamine Kinase | N-acetyl-D-glucosamine + ATP => N-acetyl-D-glucosamine 6-phosphate(2-) + ADP + proton | cytosol | 2.7.1.59 | - | -
Phosphoacetylglucosamine Mutase | N-acetyl-D-glucosamine 6-phosphate(2-) <=> N-Acetyl-D-glucosamine 1-phosphate | cytosol | 5.4.2.3 | WP_002356179.1 or HMPREF1335_RS17010 | -
UDP-N-Acetylglucosamine Diphosphorylase | N-Acetyl-D-glucosamine 1-phosphate + proton + UTP => Diphosphate + UDP-N-acetyl-alpha-D-glucosamine(2-) | cytosol | 2.7.7.23 | 1134792.3.957_5_4.peg | -
UDP-N-acetylglucosamine 2-epimerase | UDP-N-acetyl-alpha-D-glucosamine(2-) <=> UDP-N-acetyl-D-mannosamine | cytosol | 5.1.3.14 | HMPREF1335_RS05955 or WP_002415852.1 | -
beta-1,4-N-acetylmannosaminyltransferase | UDP-N-acetyl-D-mannosamine + Undecaprenyl diphospho N-acetyl-glucosamine <=> N-Acetyl-beta-D-mannosaminyl-1,4-N-acetyl-D- glucosaminyldiphosphoundecaprenol + proton + UDP | cytosol | 2.4.1.187 | HMPREF1335_RS11605 | -
UDP-N-acetyl-D-glucosamine 2-epimerase (Hydrolysis) | Water + UDP-N-acetyl-alpha-D-glucosamine(2-) <=> N-acetyl-D-mannosamine + proton + UDP | cytosol | 3.2.1.183, 5.1.3.14, 5.1.3.7 | HMPREF1335_RS05955 or WP_002415852.1 | -
N-Acetyl-D-Mannosamine Kinase | N-acetyl-D-mannosamine + ATP => N-acetyl-D-mannosamine 6-phosphate(2-) + ADP + proton | cytosol | 2.7.1.60 | WP_002360061.1 | -
N-acetylmannosamine 6-phosphate epimerase | N-acetyl-D-mannosamine 6-phosphate(2-) <=> N-acetyl-D-glucosamine 6-phosphate(2-) | cytosol | 5.1.3.9 | WP_002370615.1 or HMPREF1335_RS16345 or WP_002358533.1 | -
N-Acetylglucosamine-6-Phosphate Deacetylase | N-acetyl-D-glucosamine 6-phosphate(2-) + Water => Acetate + D-Glucosamine 6-phosphate | cytosol | 3.5.1.25 | WP_002357814.1 or HMPREF1335_RS12345 | -
Glucosamine-6-Phosphate Deaminase | D-Glucosamine 6-phosphate + Water => D-Fructose 6-phosphate + Ammonium | cytosol | 3.5.99.6 | WP_002383707.1 or HMPREF1335_RS13065 or HMPREF1335_RS13140 | -
Glutamine-Fructose-6-Phosphate Transaminase | D-Fructose 6-phosphate + L-glutamine => D-Glucosamine 6-phosphate + L-glutamate | cytosol | 2.6.1.16 | 1134792.3.2765.peg | -
UDP-N-Acetylglucosamine 4-Epimerase | UDP-N-acetyl-alpha-D-glucosamine(2-) <=> UDP-N-acetyl-D-galactosamine(2-) | cytosol | 5.1.3.7 | HMPREF1335_RS17930 or HMPREF1335_RS05330 or HMPREF1335_RS05590 | -
UDP-N-acetylglucosamine 1-carboxyvinyltransferase (EC 2.5.1.7) | Phosphoenolpyruvate + UDP-N-acetyl-alpha-D-glucosamine(2-) <=> hydrogenphosphate + UDP-N-acetyl-3-O-(1-carboxyvinyl)-D-glucosamine | cytosol | 2.5.1.7 | HMPREF1335_RS11585 or HMPREF1335_RS13930 or WP_002357969.1 or WP_002356562.1 | -
UDPglucosamine 4-epimerase | UDP-glucosamine <=> UDP-galactosamine | cytosol | - | HMPREF1335_RS05590 or HMPREF1335_RS05330 or HMPREF1335_RS17930 | -
UDPgalactopyranose mutase | UDP-D-galactose(2-) => UDP-D-galacto-1,4-furanose | cytosol | 5.4.99.9 | HMPREF1335_RS04975 or WP_002382697.1 | -